Methionine Metabolism in Ruminococcus callidus ATCC 27760
Subsystem of EMBL GEMs Ruminococcus callidus ATCC 27760, a genome-scale metabolic model of Ruminococcus callidus ATCC 27760. It holds 18 reactions and 13 genes.
The model file names no subsystems; reactions are grouped by the subsystem or pathway that their identifiers have in BiGG, VMH, KEGG or MetaCyc, so a group may be only a fragment of its pathway.

1. Homoserine O trans acetylase (HSERTA), EC 2.3.1.31
   Acetyl-CoA + L-Homoserine <-> CoA + O Acetyl L homoserine  (cytosol)
   Genes: metA [WP_021682757_1] or ACPB69_RS01025 [WP_040648473_1]

2. O acetylhomoserine  thiol  lyase (AHSERL2), EC 2.5.1.49
   Hydrogen sulfide + O Acetyl L homoserine -> Acetate + H+ + L-Homocysteine  (cytosol)
   Genes: ACPB69_RS13655 [WP_021681119_1] or ACPB69_RS04565 [WP_021683355_1] or ACPB69_RS04445 [WP_040648204_1] or ACPB69_RS01025 [WP_040648473_1]

3. Cystathionine beta synthase (CYSTS), EC 4.2.1.22
   L-Homocysteine + L-Serine -> L-Cystathionine + H2O  (cytosol)
   Genes: ACPB69_RS05085 [WP_040647739_1]

4. Cystathionine g lyase (CYSTGL), EC 4.4.1.1
   L-Cystathionine + H2O -> 2-Oxobutanoate + L-Cysteine + Ammonium  (cytosol)
   Genes: ACPB69_RS04565 [WP_021683355_1]

5. Metb1 (METB1), EC 2.5.1.48
   L-Cysteine + O Acetyl L homoserine -> Acetate + L-Cystathionine + H+  (cytosol)
   Genes: ACPB69_RS04565 [WP_021683355_1]

6. Cystathionine b-lyase (CYSTL), EC 4.4.1.8
   L-Cystathionine + H2O -> L-Homocysteine + Ammonium + Pyruvate  (cytosol)
   Genes: ACPB69_RS04565 [WP_021683355_1] or ACPB69_RS01025 [WP_040648473_1]

7. Methionine synthase (METS), EC 2.1.1.13
   5-Methyltetrahydrofolate + L-Homocysteine -> H+ + L-Methionine + 5,6,7,8-Tetrahydrofolate  (cytosol)
   Genes: ACPB69_RS14115 [WP_021683674_1] or ACPB69_RS14105 [WP_021683676_1] or metE [WP_040647587_1]

8. Methionine adenosyltransferase (METAT), EC 2.5.1.6
   ATP + H2O + L-Methionine -> S-Adenosyl-L-methionine + Phosphate + Diphosphate  (cytosol)
   Genes: metK [WP_021683473_1]

9. Cytosine 5 methyltransferase (CYTOM), EC 2.1.1.37
   S-Adenosyl-L-methionine + Cytosine <-> S-Adenosyl-L-homocysteine + H+ + 5-Methylcytosine  (cytosol)
   Genes: dcm [WP_021681568_1]

10. S-adenosylhomocysteine nucleosidase (AHCYSNS), EC 3.2.2.9
   S-Adenosyl-L-homocysteine + H2O -> Adenine + S-Ribosyl-L-homocysteine  (cytosol)
   Genes: WP_051343778.1

11. S-ribosylhomocysteine cleavage enzyme (RHCCE), EC 4.4.1.21
   S-Ribosyl-L-homocysteine -> 4,5-dihydroxy-2,3-pentanedione + L-Homocysteine  (cytosol)
   Genes: ACPB69_RS13600 [WP_021681105_1]

12. 4,5-dihydroxy-2,3-pentanedione cyclization (spontaneous) (DHPTDCs)
   4,5-dihydroxy-2,3-pentanedione -> H2O + 4-hydroxy-5-methyl-3(2H)-furanone  (cytosol)
   Genes: none (spontaneous)

13. METS (METS_1), EC 2.1.1.13
   5-Methyltetrahydrofolate + L-Homocysteine -> L-Methionine + 5,6,7,8-Tetrahydrofolate  (cytosol)
   Genes: metE [WP_040647587_1]

14. Methionine g lyase (METGL), EC 4.4.1.11
   H2O + L-Methionine -> 2-Oxobutanoate + Ammonium + Methanethiol  (cytosol)
   Genes: ACPB69_RS04565 [WP_021683355_1]

15. O-succinylhomoserine lyase (L-cysteine) (SHSL1), EC 2.5.1.48
   L-Cysteine + O-Succinyl-L-homoserine -> L-Cystathionine + H+ + Succinate  (cytosol)
   Genes: ACPB69_RS04565 [WP_021683355_1] or ACPB69_RS01025 [WP_040648473_1]

16. Homoserine O-succinyltransferase (HSST), EC 2.3.1.46
   L-Homoserine + Succinyl-CoA -> CoA + O-Succinyl-L-homoserine  (cytosol)
   Genes: metA [WP_021682757_1]

17. O-succinylhomoserine lyase (H2S) (SHSL2r), EC 2.5.1.48
   Hydrogen sulfide + O-Succinyl-L-homoserine -> H+ + L-Homocysteine + Succinate  (cytosol)
   Genes: ACPB69_RS04565 [WP_021683355_1] or ACPB69_RS01025 [WP_040648473_1]

18. O succinylhomoserine lyase  elimination   reversible (SHSL4r), EC 4.2.99.9
   H2O + O-Succinyl-L-homoserine -> 2-Oxobutanoate + H+ + Ammonium + Succinate  (cytosol)
   Genes: ACPB69_RS04565 [WP_021683355_1]

Genes: WP_051343778.1, ACPB69_RS13655, ACPB69_RS04565, ACPB69_RS04445, ACPB69_RS01025, ACPB69_RS05085, dcm, metA, metK, ACPB69_RS14115, ACPB69_RS14105, metE, ACPB69_RS13600